filtered-Reactions.tbl (DriesClose/Validation-PaRMMoSaHN): pyruvate fermentation to (R)-acetoin II
Organism: an organism or community that the file does not name
7 reactions and 2 genes.

1. pyruvate:pyruvate acetaldehydetransferase (decarboxylating) (rxn00003_c0), EC 2.2.1.6, 4.1.3.18
   2 Pyruvate + H+ -> CO2 + ALCTT  (cytosol)
   Genes: OCPOBL_03995 or OCPOBL_27655
   KEGG R00006; MetaNetX MNXR106335

2. 2-Acetolactate pyruvate-lyase (carboxylating) (rxn02185_c0), EC 2.2.1.6, 4.1.3.18
   ALCTT + TPP <-> Pyruvate + 2-Hydroxyethyl-ThPP  (cytosol)
   Genes: OCPOBL_03995 or OCPOBL_27655
   KEGG R03050; MetaNetX MNXR107912

3. pyruvate:thiamin diphosphate acetaldehydetransferase (decarboxylating) (rxn00011_c0), EC 2.2.1.6, 4.1.3.18
   Pyruvate + H+ + TPP -> CO2 + 2-Hydroxyethyl-ThPP  (cytosol)
   Genes: OCPOBL_03995 or OCPOBL_27655
   KEGG R00014; MetaNetX MNXR102428

4. (S)-2-Aceto-2-hydroxybutanoate pyruvate-lyase (carboxylating) (rxn03194_c0), EC 2.2.1.6, 4.1.3.18
   2-Hydroxyethyl-ThPP + 2-Oxobutyrate <-> TPP + 2-Aceto-2-hydroxybutanoate  (cytosol)
   Genes: OCPOBL_03995 or OCPOBL_27655

5. (S)-2-Acetolactate pyruvate-lyase (carboxylating) (rxn15491_c0), EC 2.2.1.6, 4.1.3.18
   TPP + (2S)-2-hydroxy-2-methyl-3-oxobutanoate <-> Pyruvate + 2-Hydroxyethyl-ThPP  (cytosol)
   Genes: OCPOBL_03995 or OCPOBL_27655

6. pyruvate:2-oxobutanoate acetaldehydetransferase (decarboxylating) (rxn08043_c0), EC 2.2.1.6, 4.1.3.18
   Pyruvate + H+ + 2-Oxobutyrate -> CO2 + 2-Aceto-2-hydroxybutanoate  (cytosol)
   Genes: OCPOBL_03995 or OCPOBL_27655

7. pyruvate:pyruvate acetaldehydetransferase (decarboxylating) (rxn15021_c0), EC 2.2.1.6, 4.1.3.18
   2 Pyruvate + H+ -> CO2 + (2S)-2-hydroxy-2-methyl-3-oxobutanoate  (cytosol)
   Genes: OCPOBL_03995 or OCPOBL_27655

Genes: OCPOBL_03995, OCPOBL_27655